A KEGG organism pathway
Organism: Salmonella bongori serovar 48:z41:-- (Prokaryotes > Bacteria > Enterobacteria > Salmonella)
The steps and any description are KEGG's general ones. This genome's genes are matched to them by orthology.

## Genes
N643_12930: ssDNA exonuclease RecJ [K07462; EC 3.1.-.-]
N643_18680: single-stranded DNA-binding protein [K03111]
recF (N643_16930): recombinase F [K03629]
recO (N643_11430): DNA repair protein RecO [K03584]
recR (N643_02070): recombinase RecR [K06187]
recA (N643_11980): recombinase RecA [K03553]
N643_17675: DNA polymerase I [K02335; EC 2.7.7.7]
ruvA (N643_08435): Holliday junction DNA helicase RuvA [K03550]
ruvB (N643_08430): Holliday junction DNA helicase RuvB [K03551; EC 5.6.2.4]
ruvC (N643_08440): Holliday junction resolvase [K01159; EC 3.1.21.10]
N643_16540: ATP-dependent DNA helicase RecG [K03655; EC 5.6.2.4]
recB (N643_12730): exonuclease V subunit beta [K03582; EC 3.1.11.5]
recC (N643_12740): exonuclease V subunit gamma [K03583; EC 3.1.11.5]
recD (N643_12725): exonuclease V subunit alpha [K03581; EC 3.1.11.5]
dnaE (N643_01080): DNA polymerase III subunit alpha [K02337; EC 2.7.7.7]
N643_16935: DNA polymerase III subunit beta [K02338; EC 2.7.7.7]
N643_02060: DNA polymerase III subunits gamma and tau [K02343; EC 2.7.7.7]
holA (N643_02755): DNA polymerase III subunit delta [K02340; EC 2.7.7.7]
N643_04940: DNA polymerase III subunit delta' [K02341; EC 2.7.7.7]
N643_01235: DNA polymerase III subunit epsilon [K02342; EC 2.7.7.7]
N643_08340: DNA polymerase III subunit theta [K02345; EC 2.7.7.7]
N643_19720: DNA polymerase III subunit chi [K02339; EC 2.7.7.7]
N643_20405: DNA polymerase III subunit psi [K02344; EC 2.7.7.7]
N643_18075: primosome assembly protein PriA [K04066; EC 5.6.2.4]
N643_19415: primosomal replication protein N [K02686]
N643_02045: primosomal replication protein N'' [K04067]
N643_20340: primosomal protein DnaI [K02317]

Name of this pathway: Homologous recombination - Salmonella bongori serovar 48:z41:--
KEGG pathway sbv03440
Class: Genetic Information Processing > Replication and repair

Homologous recombination (HR) is essential for the accurate repair of DNA double-strand breaks (DSBs), potentially lethal lesions. HR takes place in the late S-G2 phase of the cell cycle and involves the generation of a single-stranded region of DNA, followed by strand invasion, formation of a Holliday junction, DNA synthesis using the intact strand as a template, branch migration and resolution. It is investigated that RecA/Rad51 family proteins play a central role. The breast cancer susceptibility protein Brca2 and the RecQ helicase BLM (Bloom syndrome mutated) are tumor suppressors that maintain genome integrity, at least in part, through HR.
